SRR9274614.asm1 (Gibbons-Lab/2021_microbiome_course_data): Folate Metabolism
Organism: an organism or community that the file does not name
13 reactions and 12 genes.
The model file names no subsystems; reactions are grouped by the subsystem or pathway that their identifiers have in BiGG, VMH, KEGG or MetaCyc, so a group may be only a fragment of its pathway.

- Folate + NADPH + H+ → 7,8-Dihydrofolate + NADP+ in the cytosol. Folate reductase (EC 1.5.1.3), encoded by k141_133_407.
- ATP + Formate + 5,6,7,8-Tetrahydrofolate → 10-Formyltetrahydrofolate + ADP + Phosphate in the cytosol. Formate-tetrahydrofolate ligase (EC 6.3.4.3), encoded by k141_111_197 or k141_133_182.
- H2O + 5,10-Methenyltetrahydrofolate ⇌ 10-Formyltetrahydrofolate + H+ in the cytosol. Methenyltetrahydrofolate cyclohydrolase (EC 1.5.1.15, 3.5.4.9), encoded by k141_111_197 or k141_133_182.
- Glycine + NAD+ + 5,6,7,8-Tetrahydrofolate → CO2 + 5,10-Methylenetetrahydrofolate + NADH + Ammonium in the cytosol. Glycine Cleavage System (EC 1.4.4.2, 1.8.1.4, 2.1.2.10), encoded by k141_41_14 or (k141_41_14 and k141_90_14).
- 5,10-Methylenetetrahydrofolate + NADP+ ⇌ 5,10-Methenyltetrahydrofolate + NADPH in the cytosol. Methylenetetrahydrofolate dehydrogenase (NADP) (EC 1.5.1.5), encoded by k141_111_197 or k141_133_182.
- H2O + 5,10-Methenyltetrahydrofolate → 10-Formyltetrahydrofolate + H+ in the cytosol. Methenyltetrahydrofolate cyclohydrolase (EC 1.5.1.15, 3.5.4.9), encoded by k141_111_197.
- H2O + 5,10-Methenyltetrahydrofolate → 5-Formyltetrahydrofolate + H+ in the cytosol. Tetrahydrofolate aminomethyltransferase (EC 2.1.2.10), encoded by k141_90_66.
- 5-Formyltetrahydrofolate + ATP → ADP + 5,10-Methenyltetrahydrofolate + Phosphate in the cytosol. 5 formethyltetrahydrofolate cyclo ligase (EC 6.3.3.2), encoded by k141_133_309.
- 5,10-Methylenetetrahydrofolate + NAD+ → 5,10-Methenyltetrahydrofolate + NADH in the cytosol. Methylenetetrahydrofolate dehydrogenase  NAD (EC 1.5.1.15), encoded by k141_111_197.
- 2 H+ + 5,10-Methylenetetrahydrofolate + NADH → 5-Methyltetrahydrofolate + NAD+ in the cytosol. 5,10-methylenetetrahydrofolate reductase (NADH) (EC 1.5.1.20), encoded by k141_111_56.
- 2 H+ + 5,10-Methylenetetrahydrofolate + NADPH → 5-Methyltetrahydrofolate + NADP+ in the cytosol. 5 10 methylenetetrahydrofolatereductase  NADPH (EC 1.5.1.20), encoded by k141_111_56 or k141_39_47.
- 2 Amino 4 hydroxy 6 hydroxymethyl 7 8 dihydropteridine + ATP → 2 Amino 4 hydroxy 6 hydroxymethyl 7 8 dihydropteridine diphosphate + AMP + H+ in the cytosol. 2-amino-4-hydroxy-6-hydroxymethyldihydropteridine diphosphokinase, encoded by k141_133_429 or k141_133_431.
- 2 Amino 4 hydroxy 6 hydroxymethyl 7 8 dihydropteridine diphosphate + 4-Aminobenzoate → Dihydropteroate + Diphosphate in the cytosol. Dihydropteroate synthase (EC 2.5.1.15), encoded by k141_133_430.